Methylglyoxal Metabolism in an organism or community that the file does not name
Subsystem of universe_bacteria (cdanielmachado/carveme), a genome-scale metabolic model of an organism or community that the file does not name. It holds 9 reactions.
The model file names no subsystems; reactions are grouped by the subsystem or pathway that their identifiers have in BiGG, VMH, KEGG or MetaCyc, so a group may be only a fragment of its pathway.

- Aminoacetone + H2O + O2 => Hydrogen peroxide + Methylglyoxal + Ammonium in the cytosol. Aminoacetone:oxygen oxidoreductase(deaminating)(flavin-containing) (EC 1.4.3.21, 1.4.3.4, 1.4.3.6), no gene assigned.
- H+ + Methylglyoxal + NADPH => Acetol cytosol + NADP+ in the cytosol. Aldose reductase (methylglyoxal) (EC 1.1.1.-), no gene assigned.
- H2O + Methylglyoxal => H+ + D-Lactate in the cytosol. Glyoxalase III (EC 4.2.1.130), no gene assigned.
- H+ + Methylglyoxal + NADH => D-Lactaldehyde + NAD+ in the cytosol. D-Lactaldehyde:NAD+ 1-oxidoreductase (EC 1.1.1.78, 1.1.1.79), no gene assigned.
- H+ + D-Lactaldehyde + NADH <=> (R)-Propane-1,2-diol + NAD+ in the cytosol. Lacaldehyde reductase (R-propane-1,2-diol forming) (EC 1.1.1.77), no gene assigned.
- H+ + Methylglyoxal + NADPH => L-Lactaldehyde + NADP+ in the cytosol. L-Lactaldehyde:NADP+ 1-oxidoreductase (EC 1.1.1.283, 1.2.1.49), no gene assigned.
- Reduced glutathione + Methylglyoxal => (R)-S-Lactoylglutathione in the cytosol. Lactoylglutathione lyase (EC 4.4.1.5), no gene assigned.
- H2O + (R)-S-Lactoylglutathione => Reduced glutathione + H+ + D-Lactate in the cytosol. Hydroxyacylglutathione hydrolase (EC 3.1.2.6), no gene assigned.
- Dihydroxyacetone phosphate => Methylglyoxal + Phosphate in the cytosol. Methylglyoxal synthase (EC 4.2.3.3), no gene assigned.